Organism: Saccharomyces cerevisiae
Category: Metabolic

## Description
The biosynthesis of cardiolipin (CL) begins in the endoplasmic reticulum. Glycerone phosphate interacts with an NADPH resulting in the release of NADP and glycerol 3-phosphate. Glycerol 3-phosphate reacts with glycerol-3-phosphate O-acyltransferase resulting in the release of 1-acyl-sn-glycerol 3-phosphate (lysophosphatidic acid or LysoPA). The resulting compound reacts with an acyl-CoA via lysophosphatidate acyltransferase, resulting in the release of a phosphatidic acid (PA or 1,2-diacyl-sn-glycerol 3-phosphate). Phosphatidic acid is transported to the mitochondrial outer membrane. Once in, it gets transported into the mitochondrial inner membrane. The phosphatidic acid reacts with cytidine triphosphate through a phosphatidate cytidyltransferase resulting in the release of a CDP-diacylglycerol (CDP-DG). The resulting compound reacts with a glycerol 3-phosphate through a CDP-diacylglycerol-glycerol-3-phosphate 3-phosphatidyltransferase resulting in the release of cytidine monophosphate and phosphatidylglycerophosphate (PGP). PGP reacts with phosphatidylglycerophosphatase GEP4 resulting in the release of phosphatidylglycerol (PG). PG reacts with a CDP-DG through a cardiolipin synthase resulting in the release of CL and cytidine monophosphate. Cardiolipin remodelling begins with the removal of an acyl chain to form 1-monolysocardiolipin (1-MLCL) via the lipase Cld1p. This is followed by the enzyme Taz1p transferring an acyl chain from a phospholipid (e.g. phosphatidylcholine) to reform cardiolipin.

## Reactions
1. Hydrogen Ion + Glycerone phosphate + NADPH => NADP + Glycerol 3-phosphate
2. (2E)-Hexadecenoyl-CoA + Glycerol 3-phosphate => Coenzyme A + 1-palmitoylglycerol 3-phosphate; catalysed by Glycerol-3-phosphate O-acyltransferase (GPT2, SCT1)
3. Palmityl-CoA + 1-palmitoylglycerol 3-phosphate => Coenzyme A + PA(15:0/15:0); catalysed by oleoyl-CoA: lysophosphatidate acyltransferase (LOA1, ALE1, TGL4, SLC1, TGL5)
4. Transport: PA(15:0/15:0) [Mitochondrial Outer Membrane] => PA(15:0/15:0) [Inner Membrane]; transporter: Ups1/Mdm35p heterodimer (UPS1, MDM35)
5. Transport: PA(15:0/15:0) [Endoplasmic Reticulum] => PA(15:0/15:0) [Mitochondrial Outer Membrane]; transporter: ERMES COMPLEX (MMM1, MDM12, MDM10, MDM34)
6. Cytidine triphosphate + Hydrogen Ion + PA(15:0/15:0) => CDP-DG(15:0/15:0) + Pyrophosphate; catalysed by Phosphatidate cytidylyltransferase (CDS1, TAM41); EC 2.7.7.41
7. CDP-DG(15:0/15:0) + Glycerol 3-phosphate => Cytidine monophosphate + PGP(15:0/15:0) + Hydrogen Ion; catalysed by CDP-diacylglycerol--glycerol-3-phosphate 3-phosphatidyltransferase (PGS1); EC 2.7.8.5
8. Water + PGP(15:0/15:0) => PG(15:0/15:0) + Phosphate; catalysed by Phosphatidylglycerophosphatase GEP4, mitochondrial (GEP4); EC 3.1.3.27
9. CDP-DG(16:1(11Z)/22:1(9Z)) + PG(15:0/15:0) => Cytidine monophosphate + Hydrogen Ion + CL(15:0/15:0/16:1(11Z)/22:1(9Z)); catalysed by Cardiolipin synthase (CMP-forming) (CRD1); EC 2.7.8.41
10. CL(15:0/15:0/16:1(11Z)/22:1(9Z)) => CL(15:0/15:0/16:1(11Z)/22:1(9Z)) (the change is not specified)
11. CL(15:0/15:0/16:1(11Z)/22:1(9Z)) => 1-MLCL(0:0/16:0/16:0/16:0); catalysed by lipase Cldp1 (CENPK1137D_3078)
12. 1-MLCL(0:0/16:0/16:0/16:0) => 2-MLCL(16:0/16:0/16:0/0:0)
13. 2-MLCL(16:0/16:0/16:0/0:0) => 2-MLCL(16:0/16:0/16:0/0:0) (the change is not specified)
14. 2-MLCL(16:0/16:0/16:0/0:0) => CL(15:0/15:0/16:1(11Z)/22:1(9Z)); catalysed by transacylase Taz1p (CENPK1137D_1833)

## Proteins
Glycerol-3-phosphate O-acyltransferase 2 (GPT2, P36148); Glycerol-3-phosphate O-acyltransferase 1 (SCT1, P32784); acyl-CoA:lyso-phospholipid acyltransferase (ALE1, Q08548); Probable 1-acyl-sn-glycerol-3-phosphate acyltransferase (SLC1, P33333); Lipase 4 (TGL4, P36165); Lysophosphatidic acid:oleoyl-CoA acyltransferase 1 (LOA1, Q06508); Lipase 5 (TGL5, Q12043); CDP-diacylglycerol--glycerol-3-phosphate 3-phosphatidyltransferase (PGS1, P25578); Phosphatidate cytidylyltransferase, mitochondrial (TAM41, P53230); Phosphatidylglycerophosphatase GEP4, mitochondrial (GEP4, P38812); Protein UPS1, mitochondrial (UPS1, Q05776); Mitochondrial distribution and morphology protein 34 (MDM34, P53083); Phosphatidate cytidylyltransferase (CDS1, P38221); Mitochondrial distribution and morphology protein 35 (MDM35, O60200); Maintenance of mitochondrial morphology protein 1 (MMM1, P41800); Mitochondrial distribution and morphology protein 10 (MDM10, P18409); Mitochondrial distribution and morphology protein 12 (MDM12, Q92328); Cardiolipin synthase (CMP-forming) (CRD1, Q07560); lipase Cldp1 (CENPK1137D_3078, N1P9W4); transacylase Taz1p (CENPK1137D_1833, N1NWI7)

## Metabolites
(2E)-Hexadecenoyl-CoA; 1-MLCL(0:0/16:0/16:0/16:0); 1-palmitoylglycerol 3-phosphate; 2-MLCL(16:0/16:0/16:0/0:0); CDP-DG(15:0/15:0); CDP-DG(16:1(11Z)/22:1(9Z)); CL(15:0/15:0/16:1(11Z)/22:1(9Z)); Coenzyme A; Cytidine monophosphate; Cytidine triphosphate; Glycerol 3-phosphate; Glycerone phosphate; Hydrogen Ion; NADP; NADPH; PA(15:0/15:0); PG(15:0/15:0); PGP(15:0/15:0); Palmityl-CoA; Phosphate; Pyrophosphate; Water

Pathway: Cardiolipin Biosynthesis CL(15:0/15:0/16:1(11Z)/22:1(9Z)) (SMP0010569, PW011427)